Generic genome-scale metabolic model of Homo sapiens (QuantitativeBiology/ai-hackathon-humangem): Galactose metabolism
Organism: Homo sapiens
19 reactions and 22 genes.

1. Ketohexokinase (D-Tagatose), EC 2.7.1.3
   ATP + D-tagatose -> ADP + H+ + D-Tagatose 1-Phosphate  (cytosol)
   Genes: KHK
   Evidence: PMID 33715524, 2469615, 19158351
   MetaNetX MNXR100938

2. D-Tagatose 1-Phosphate D-Glyceraldehyde-3-Phosphate-Lyase, EC 4.1.2.13
   D-Tagatose 1-Phosphate <-> DHAP + glyceraldehyde  (cytosol)
   Genes: ALDOB
   Evidence: PMID 33715524
   MetaNetX MNXR99463

3. fructose-bisphosphate aldolase (D-tagatose-6-phosphate), EC 4.1.2.13
   D-tagatose-6-phosphate <-> DHAP + glyceraldehyde  (cytosol)
   Genes: ALDOC or ALDOB or ALDOA
   Evidence: PMID 33715524

4. UTP:alpha-D-glucose-1-phosphate uridylyltransferase, EC 2.7.7.9
   glucose-1-phosphate + H+ + UTP -> PPi + UDP-glucose  (cytosol)
   Genes: UGP2
   Evidence: PMID 223665, 4433565, 4436332, 6318818, 6320876, 8612650
   Rhea 19889; KEGG R00289; MetaNetX MNXR152165

5. UDP-glucose 4-epimerase, EC 5.1.3.2
   UDP-galactose <-> UDP-glucose  (cytosol)
   Genes: GALE
   Evidence: PMID 191453, 845161
   Rhea 22168; KEGG R00291; MetaNetX MNXR152254

6. UDP-glucose:alpha-D-galactose-1-phosphate uridylyltransferase, EC 2.7.7.12
   glucose-1-phosphate + UDP-galactose <-> alpha-D-galactose-1-phosphate + UDP-glucose  (cytosol)
   Genes: GALT
   Evidence: PMID 22461411, 27005423
   Rhea 13989; KEGG R00955; MetaNetX MNXR152268

7. UTP:alpha-D-galactose-1-phosphate uridylyltransferase, EC 2.7.7.10
   alpha-D-galactose-1-phosphate + H+ + UTP -> PPi + UDP-galactose  (cytosol)
   Genes: UGP2
   Evidence: PMID 10799308, 12626383, 15862277
   Rhea 14209; KEGG R00502; MetaNetX MNXR144933
   Note: Minor side activity of UGP2: GALT is about 1000-fold more active toward galactose-1-phosphate in liver (PMID:15862277, mouse), and galactose-1-phosphate inhibits human UGP2 (Ki 0.47 mM, PMID:12626383).

8. galactokinase (galactose), EC 2.7.1.6
   ATP + galactose -> ADP + alpha-D-galactose-1-phosphate + H+  (cytosol)
   Genes: GALK1 or GALK2
   Evidence: PMID 12694189, 7542884
   Rhea 13553; KEGG R01092; MetaNetX MNXR198785

9. sucrose glucohydrolase, EC 3.2.1.10, 3.2.1.20, 3.2.1.48
   H2O + sucrose -> fructose + glucose  (extracellular)
   Genes: SI or GANC or MGAM
   Evidence: PMID 12055199
   KEGG R00801; MetaNetX MNXR189862

10. 3-Ketolactose galactohydrolase, EC 3.2.1.23
   3-keto-beta-D-galactose + glucose <-> 3-ketolactose + H2O  (extracellular)
   Genes: LCT and GLB1L and GLB1 and TMPPE
   Evidence: PMID 3109378
   KEGG R04783; MetaNetX MNXR146798, MNXR148977

11. Lactose:(acceptor) 3-oxidoreductase, EC 1.1.99.13
   lactose + NAD+ <-> 3-ketolactose + H+ + NADH  (extracellular)
   KEGG R01680

12. Lactose galactohydrolase, EC 3.2.1.23, 3.2.1.108
   H2O + lactose -> galactose + glucose  (extracellular)
   Genes: LCT and GLB1L and GLB1 and TMPPE
   Evidence: PMID 6786877
   Rhea 10076; KEGG R01100; MetaNetX MNXR205884

13. Galactosylglycerol galactohydrolase, EC 3.2.1.22, 3.2.1.23
   galactosylglycerol + H2O -> galactose + glycerol  (extracellular)
   Genes: GLA or GLB1
   Evidence: PMID 3569296
   KEGG R01104; MetaNetX MNXR198556

14. UDP-alpha-D-galactose:D-glucose 4-beta-D-galactosyltransferase, EC 2.4.1.22
   glucose + UDP-galactose -> H+ + lactose + UDP  (Golgi apparatus)
   Genes: B4GALT1 or B4GALT2 or LALBA
   Rhea 12404; KEGG R00503; MetaNetX MNXR133781

15. ATP:D-tagatose 6-phosphotransferase, EC 2.7.1.3
   ATP + D-tagatose -> ADP + D-tagatose-6-phosphate + H+  (cytosol)
   Genes: KHK
   Evidence: PMID 33715524, 246961, 19158351
   Rhea 15513; KEGG R02927; MetaNetX MNXR197852

16. lactase (lactose), EC 3.2.1.108
   H2O + lactose -> galactose + glucose  (lysosome)
   Genes: LCT
   KEGG R06114; MetaNetX MNXR205884

17. galactitol:NADP+ 1-oxidoreductase, EC 1.1.1.21
   galactose + H+ + NADPH <-> galactitol + NADP+  (cytosol)
   Genes: AKR1B1
   Rhea 37967; KEGG R01095; MetaNetX MNXR198689

18. MAR20033, EC 5.1.3.3
   galactose -> beta-D-galactose  (nucleus)
   Genes: GALM
   Rhea 28675; KEGG R10619; MetaNetX MNXR198309

19. MAR20034, EC 5.1.3.3
   galactose -> beta-D-galactose  (cytosol)
   Genes: GALM
   Rhea 28675; KEGG R10619; MetaNetX MNXR198309